Cardiolipin Biosynthesis CL(18:2(9Z,12Z)/22:6(4Z,7Z,10Z,13Z,16Z,19Z)/22:5(7Z,10Z,13Z,16Z,19Z)/22:5(4Z,7Z,10Z,13Z,16Z)) (SMP0095019, PW096040)

Organism: Rattus norvegicus
Category: Metabolite Pathway / Metabolic

Description:
Cardiolipin (CL) is an important component of the inner mitochondrial membrane where it constitutes about 20% of the total lipid composition. It is essential for the optimal function of numerous enzymes that are involved in mitochondrial energy metabolism (Wikipedia). Cardiolipin biosynthesis occurs mainly in the mitochondria, but there also exists an alternative synthesis route for CDP-diacylglycerol that takes place in the endoplasmic reticulum. This second route may supplement this pathway. All membrane-localized enzymes are coloured dark green in the image. First, dihydroxyacetone phosphate (or glycerone phosphate) from glycolysis is used by the cytosolic enzyme glycerol-3-phosphate dehydrogenase [NAD(+)] to synthesize sn-glycerol 3-phosphate. Second, the mitochondrial outer membrane enzyme glycerol-3-phosphate acyltransferase esterifies an acyl-group to the sn-1 position of sn-glycerol 3-phosphate to form 1-acyl-sn-glycerol 3-phosphate (lysophosphatidic acid or LPA). Third, the enzyme 1-acyl-sn-glycerol-3-phosphate acyltransferase converts LPA into phosphatidic acid (PA or 1,2-diacyl-sn-glycerol 3-phosphate) by esterifying an acyl-group to the sn-2 position of the glycerol backbone. PA is then transferred to the inner mitochondrial membrane to continue cardiolipin synthesis. Fourth, magnesium-dependent phosphatidate cytidylyltransferase catalyzes the conversion of PA into CDP-diacylglycerol. Fifth, CDP-diacylglycerol--glycerol-3-phosphate 3-phosphatidyltransferase synthesizes phosphatidylglycerophosphate (PGP). Sixth, phosphatidylglycerophosphatase and protein-tyrosine phosphatase dephosphorylates PGP to form phosphatidylglycerol (PG). Last, cardiolipin synthase catalyzes the synthesis of cardiolipin by transferring a phosphatidyl group from a second CDP-diacylglycerol to PG. It requires a divalent metal cation cofactor.

Reactions and transport:
1. NADH + Dihydroxyacetone phosphate + Hydrogen Ion => NAD + Glycerol 3-phosphate; enzyme: Glycerol-3-phosphate dehydrogenase [NAD(+)], cytoplasmic (Gpd1l)
2. Linoleoyl-CoA + Glycerol 3-phosphate => Coenzyme A + LPA(18:2(9Z,12Z)/0:0); enzyme: Glycerol-3-phosphate acyltransferase 2, mitochondrial (Gpat2)
3. Docosahexaenoyl-CoA + LPA(18:2(9Z,12Z)/0:0) => Coenzyme A + PA(18:2(9Z,12Z)/22:6(4Z,7Z,10Z,13Z,16Z,19Z)); enzyme: 1-acylglycerol-3-phosphate O-acyltransferase 1
4. Transport: PA(18:2(9Z,12Z)/22:6(4Z,7Z,10Z,13Z,16Z,19Z)) [Mitochondrial Outer Membrane] => PA(18:2(9Z,12Z)/22:6(4Z,7Z,10Z,13Z,16Z,19Z)) [Mitochondrial Inner Membrane]
5. Cytidine triphosphate + PA(18:2(9Z,12Z)/22:6(4Z,7Z,10Z,13Z,16Z,19Z)) => CDP-DG(18:2(9Z,12Z)/22:6(4Z,7Z,10Z,13Z,16Z,19Z)) + Pyrophosphate; enzyme: Phosphatidate cytidylyltransferase (Cds2); EC 2.7.7.41
6. CDP-DG(18:2(9Z,12Z)/22:6(4Z,7Z,10Z,13Z,16Z,19Z)) + Glycerol 3-phosphate => Cytidine monophosphate + PGP(18:2(9Z,12Z)/22:6(4Z,7Z,10Z,13Z,16Z,19Z)); enzyme: CDP-diacylglycerol--glycerol-3-phosphate 3-phosphatidyltransferase (Pgs1); EC 2.7.8.5
7. Water + PGP(18:2(9Z,12Z)/22:6(4Z,7Z,10Z,13Z,16Z,19Z)) => PG(18:2(9Z,12Z)/22:6(4Z,7Z,10Z,13Z,16Z,19Z)) + Phosphate; enzyme: Phosphatidylglycerophosphatase and protein-tyrosine phosphatase 1 (Ptpmt1)
8. PG(18:2(9Z,12Z)/22:6(4Z,7Z,10Z,13Z,16Z,19Z)) + CDP-DG(22:5(7Z,10Z,13Z,16Z,19Z)/22:5(4Z,7Z,10Z,13Z,16Z)) => Cytidine monophosphate + CL(18:2(9Z,12Z)/22:6(4Z,7Z,10Z,13Z,16Z,19Z)/22:5(7Z,10Z,13Z,16Z,19Z)/22:5(4Z,7Z,10Z,13Z,16Z)); enzyme: Cardiolipin synthase (CMP-forming) (Crls1)

Linked pathways:
Glycolysis via Dihydroxyacetone phosphate

Proteins:
Phosphatidate cytidylyltransferase (Cds2, G3V8W2); Phosphatidylglycerophosphatase and protein-tyrosine phosphatase 1 (Ptpmt1, G3V7B6); CDP-diacylglycerol--glycerol-3-phosphate 3-phosphatidyltransferase (Pgs1, D4A5W8); Cardiolipin synthase (CMP-forming) (Crls1, Q5U2V5); Glycerol-3-phosphate dehydrogenase [NAD(+)] (Gpd1l, D3ZAP9); Glycerol-3-phosphate acyltransferase 2, mitochondrial (Gpat2, D3ZI76); 1-acylglycerol-3-phosphate O-acyltransferase 1

Metabolites:
CDP-DG(18:2(9Z,12Z)/22:6(4Z,7Z,10Z,13Z,16Z,19Z)); CDP-DG(22:5(7Z,10Z,13Z,16Z,19Z)/22:5(4Z,7Z,10Z,13Z,16Z)); CL(18:2(9Z,12Z)/22:6(4Z,7Z,10Z,13Z,16Z,19Z)/22:5(7Z,10Z,13Z,16Z,19Z)/22:5(4Z,7Z,10Z,13Z,16Z)); Coenzyme A; Cytidine monophosphate; Cytidine triphosphate; Dihydroxyacetone phosphate; Docosahexaenoyl-CoA; Glycerol 3-phosphate; Hydrogen Ion; LPA(18:2(9Z,12Z)/0:0); Linoleoyl-CoA; NAD; NADH; PA(18:2(9Z,12Z)/22:6(4Z,7Z,10Z,13Z,16Z,19Z)); PG(18:2(9Z,12Z)/22:6(4Z,7Z,10Z,13Z,16Z,19Z)); PGP(18:2(9Z,12Z)/22:6(4Z,7Z,10Z,13Z,16Z,19Z)); Phosphate; Pyrophosphate; Water

References:
PMID 15057822, PMID 22673903, PMID 15489334, PMID 15632090